L-isoleucine biosynthesis III in an organism or community that the file does not name
Subsystem of Clostridium_sp_M62 (aitorres2/Analysis-of-Metabolic-Interactions-in-a-Synthetic-Consortium-Including-Butyrogenic-Gut-Microbes), a genome-scale metabolic model of an organism or community that the file does not name. It holds 21 reactions and 4 genes.

1. L-Leucine:2-oxoglutarate aminotransferase (rxn00806_c0), EC 2.6.1.42
   2-Oxoglutarate + L-Leucine ⇌ L-Glutamate + 4MOP  (cytosol)
   Genes: contig_7_35674_34619
   KEGG R01090; MetaNetX MNXR96229

2. L-Valine:2-oxoglutarate aminotransferase (rxn00903_c0), EC 2.6.1.42
   2-Oxoglutarate + L-Valine ⇌ L-Glutamate + 3-Methyl-2-oxobutanoate  (cytosol)
   Genes: contig_7_35674_34619
   KEGG R01214; MetaNetX MNXR96230

3. L-Isoleucine:2-oxoglutarate aminotransferase (rxn01575_c0), EC 2.6.1.42
   2-Oxoglutarate + L-Isoleucine ⇌ L-Glutamate + 3MOP  (cytosol)
   Genes: contig_7_35674_34619
   KEGG R02199; MetaNetX MNXR96228

4. (R)-2,3-Dihydroxy-3-methylbutanoate:NADP+ oxidoreductase (isomerizing) (rxn15466_c0), EC 1.1.1.86, 1.1.1.89
   NADP + (2R)-2,3-dihydroxy-3-methylbutanoate ⇌ H+ + NADPH + (2S)-2-hydroxy-2-methyl-3-oxobutanoate  (cytosol)
   Genes: contig_25_33382_32402

5. (S)-2-Acetolactate pyruvate-lyase (carboxylating) (rxn15491_c0), EC 2.2.1.6, 4.1.3.18
   TPP + (2S)-2-hydroxy-2-methyl-3-oxobutanoate ⇌ Pyruvate + 2-Hydroxyethyl-ThPP  (cytosol)
   Genes: contig_12_39435_37777

6. pyruvate:pyruvate acetaldehydetransferase (decarboxylating) (rxn00003_c0), EC 2.2.1.6, 4.1.3.18
   H+ + 2 Pyruvate → CO2 + ALCTT  (cytosol)
   Genes: contig_12_39435_37777
   KEGG R00006; MetaNetX MNXR106335

7. 2-Acetolactate pyruvate-lyase (carboxylating) (rxn02185_c0), EC 2.2.1.6, 4.1.3.18
   ALCTT + TPP ⇌ Pyruvate + 2-Hydroxyethyl-ThPP  (cytosol)
   Genes: contig_12_39435_37777
   KEGG R03050; MetaNetX MNXR107912

8. pyruvate:thiamin diphosphate acetaldehydetransferase (decarboxylating) (rxn00011_c0), EC 2.2.1.6, 4.1.3.18
   H+ + Pyruvate + TPP → CO2 + 2-Hydroxyethyl-ThPP  (cytosol)
   Genes: contig_12_39435_37777
   KEGG R00014; MetaNetX MNXR102428

9. (S)-2-Aceto-2-hydroxybutanoate pyruvate-lyase (carboxylating) (rxn03194_c0), EC 2.2.1.6, 4.1.3.18
   2-Hydroxyethyl-ThPP + 2-Oxobutyrate ⇌ TPP + 2-Aceto-2-hydroxybutanoate  (cytosol)
   Genes: contig_12_39435_37777

10. (S)-2-Aceto-2-hydroxybutanoate:NADP+ oxidoreductase (isomerizing) (rxn03436_c0), EC 1.1.1.86, 1.1.1.89
   2-Aceto-2-hydroxybutanoate ⇌ (R)-3-Hydroxy-3-methyl-2-oxopentanoate  (cytosol)
   Genes: contig_25_33382_32402

11. (R)-2,3-Dihydroxy-3-methylpentanoate:NADP+ oxidoreductase (isomerizing) (rxn03435_c0), EC 1.1.1.86, 1.1.1.89
   NADP + 2,3-Dihydroxy-3-methylvalerate ⇌ H+ + NADPH + (R)-3-Hydroxy-3-methyl-2-oxopentanoate  (cytosol)
   Genes: contig_25_33382_32402

12. ketol-acid reductoisomerase (2-Acetolactate) (rxn08764_c0), EC 1.1.1.86, 1.1.1.89
   H+ + NADPH + 2-Aceto-2-hydroxybutanoate ⇌ NADP + 2,3-Dihydroxy-3-methylvalerate  (cytosol)
   Genes: contig_25_33382_32402

13. (R)-2,3-Dihydroxy-3-methylpentanoate hydro-lyase (rxn03437_c0), EC 4.2.1.9
   2,3-Dihydroxy-3-methylvalerate → H2O + 3MOP  (cytosol)
   Genes: contig_12_41137_39467

14. dihydroxy-acid dehydratase (2,3-dihydroxy-3-methylpentanoate) (rxn09889_c0), EC 4.2.1.9
   2,3-Dihydroxy-3-methylvalerate → H2O + (R)-2-Oxo-3-methylpentanoate  (cytosol)
   Genes: contig_12_41137_39467

15. pyruvate:2-oxobutanoate acetaldehydetransferase (decarboxylating) (rxn08043_c0), EC 2.2.1.6, 4.1.3.18
   H+ + Pyruvate + 2-Oxobutyrate → CO2 + 2-Aceto-2-hydroxybutanoate  (cytosol)
   Genes: contig_12_39435_37777

16. pyruvate:pyruvate acetaldehydetransferase (decarboxylating) (rxn15021_c0), EC 2.2.1.6, 4.1.3.18
   H+ + 2 Pyruvate → CO2 + (2S)-2-hydroxy-2-methyl-3-oxobutanoate  (cytosol)
   Genes: contig_12_39435_37777

17. (S)-2-Acetolactate methylmutase (rxn15511_c0), EC 1.1.1.86, 1.1.1.89
   (2S)-2-hydroxy-2-methyl-3-oxobutanoate ⇌ 2-Oxo-3-hydroxyisovalerate  (cytosol)
   Genes: contig_25_33382_32402

18. (R)-2,3-Dihydroxy-3-methylbutanoate:NADP+ oxidoreductase (isomerizing) (rxn03068_c0), EC 1.1.1.86, 1.1.1.89
   NADP + 2,3-Dihydroxy-isovalerate ⇌ H+ + NADPH + 2-Oxo-3-hydroxyisovalerate  (cytosol)
   Genes: contig_25_33382_32402

19. 2,3-Dihydroxy-3-methylbutanoate:NADP+ oxidoreductase (isomerizing) (rxn02186_c0), EC 1.1.1.86, 1.1.1.89
   H+ + ALCTT + NADPH → NADP + 2,3-Dihydroxy-isovalerate  (cytosol)
   Genes: contig_25_33382_32402
   KEGG R03051; MetaNetX MNXR107913

20. 2,3-Dihydroxy-3-methylbutanoate hydro-lyase (rxn00898_c0), EC 4.2.1.9
   2,3-Dihydroxy-isovalerate → H2O + 3-Methyl-2-oxobutanoate  (cytosol)
   Genes: contig_12_41137_39467
   KEGG R01209; MetaNetX MNXR106867

21. (R)-2,3-Dihydroxy-3-methylbutanoate hydro-lyase (rxn15467_c0), EC 4.2.1.9
   (2R)-2,3-dihydroxy-3-methylbutanoate → H2O + 3-Methyl-2-oxobutanoate  (cytosol)
   Genes: contig_12_41137_39467

Genes: contig_12_39435_37777, contig_7_35674_34619, contig_12_41137_39467, contig_25_33382_32402